ATP-driven transport in an organism or community that the file does not name
Subsystem of SRR9205748.asm1 (Gibbons-Lab/2021_microbiome_course_data), a genome-scale metabolic model of an organism or community that the file does not name. It holds 10 reactions and 7 genes.
The model file names no subsystems; reactions are grouped by the subsystem or pathway that their identifiers have in BiGG, VMH, KEGG or MetaCyc, so a group may be only a fragment of its pathway.

- L-Arginine [extracellular space] + ATP [cytosol] + H2O [cytosol] => ADP [cytosol] + L-Arginine [cytosol] + H+ [cytosol] + Phosphate [cytosol]. L-arginine transport via ABC system (EC 3.6.3.21), encoded by k141_102_20 or k141_57_293 or k141_64_288 or k141_84_63.
- L-Asparagine [extracellular space] + ATP [cytosol] + H2O [cytosol] => ADP [cytosol] + L-Asparagine [cytosol] + H+ [cytosol] + Phosphate [cytosol]. L-asparagine transport via ABC system, encoded by k141_102_20 or k141_64_288 or k141_84_63.
- ATP [cytosol] + Glycine [extracellular space] + H2O [cytosol] => ADP [cytosol] + Glycine [cytosol] + H+ [cytosol] + Phosphate [cytosol]. Glycine transport via ABC system, encoded by k141_102_20 or k141_64_288 or k141_84_63.
- ATP [cytosol] + H2O [cytosol] + L-Lysine [extracellular space] => ADP [cytosol] + H+ [cytosol] + L-Lysine [cytosol] + Phosphate [cytosol]. L-lysine transport via ABC system (EC 3.6.3.21), encoded by k141_102_20 or k141_64_288 or k141_84_63.
- ATP [cytosol] + H2O [cytosol] + Sodium [extracellular space] => ADP [cytosol] + H+ [cytosol] + Sodium [cytosol] + Phosphate [cytosol]. NAabc, encoded by k141_68_29 or k141_84_97.
- ATP [cytosol] + H2O [cytosol] + L-Phenylalanine [extracellular space] => ADP [cytosol] + H+ [cytosol] + L-Phenylalanine [cytosol] + Phosphate [cytosol]. PHEabc, encoded by k141_102_20 or k141_64_288 or k141_84_63.
- ATP [cytosol] + H2O [cytosol] + L-Serine [extracellular space] => ADP [cytosol] + H+ [cytosol] + Phosphate [cytosol] + L-Serine [cytosol]. L-serine transport via ABC system, encoded by k141_102_20 or k141_64_288 or k141_84_63.
- ATP [cytosol] + H2O [cytosol] + L-Threonine [extracellular space] => ADP [cytosol] + H+ [cytosol] + Phosphate [cytosol] + L-Threonine [cytosol]. L-threonine transport via ABC system, encoded by k141_102_20 or k141_44_6 or k141_64_288 or k141_84_63.
- ATP [cytosol] + H2O [cytosol] + L-Tryptophan [extracellular space] => ADP [cytosol] + H+ [cytosol] + Phosphate [cytosol] + L-Tryptophan [cytosol]. TRPabc, encoded by k141_102_20 or k141_64_288 or k141_84_63.
- ATP [cytosol] + H2O [cytosol] + L-Tyrosine [extracellular space] => ADP [cytosol] + H+ [cytosol] + Phosphate [cytosol] + L-Tyrosine [cytosol]. TYRabc, encoded by k141_102_20 or k141_64_288 or k141_84_63.